One subsystem of EaedisUSNM41457 (maureencarey/paradigm), a genome-scale metabolic model of an organism or community that the file does not name: 33 reactions and 24 genes.
The model file names no subsystems; reactions are grouped by the subsystem or pathway that their identifiers have in BiGG, VMH, KEGG or MetaCyc, so a group may be only a fragment of its pathway.

- D-Erythrose 4-phosphate + H2O + NAD+ → 4-Phospho-D-erythronate + 2 H+ + NADH in the cytoplasm. Erythrose 4-phosphate dehydrogenase (EC 1.2.1.72), encoded by EDEG_03190-t26_1-p1.
- ATP + L-Glutamate + TRNA (Glu) → AMP + L-Glutamyl-tRNA(Glu) + Diphosphate in the cytoplasm. Glutamyl-tRNA synthetase (EC 6.1.1.17, 6.1.1.24), encoded by EDEG_02238-t26_1-p1.
- Oxidized glutathione + H+ + NADPH → 2 Reduced glutathione + NADP+ in the cytoplasm. Glutathione oxidoreductase (EC 1.8.1.7), encoded by (EDEG_00754-t26_1-p1 and EDEG_01520-t26_1-p1) or EDEG_00754-t26_1-p1.
- ATP + H+ + MoaD Protein with carboxylate → MoaD Protein with bound AMP + Diphosphate in the cytoplasm. Molybdopterin synthase sulfurylase, encoded by EDEG_00480-t26_1-p1 or EDEG_01242-t26_1-p1.
- IscS with bound sulfur + MoaD Protein with bound AMP + NADH → AMP + IscS sulfur acceptor protein + MoaD Protein with thiocarboxylate + NAD+ in the cytoplasm. MoaD sulfuration (nadh, assumed), encoded by EDEG_03309-t26_1-p1.
- L-Cysteine + IscS sulfur acceptor protein → L-Alanine + IscS with bound sulfur in the cytoplasm. ISC Cysteine desulfuration, encoded by EDEG_03309-t26_1-p1.
- L-Alanine + H+ + Pimeloyl-CoA → 8-Amino-7-oxononanoate + CO2 + CoA in the cytoplasm. 8-amino-7-oxononanoate synthase (EC 2.3.1.47), encoded by EDEG_01971-t26_1-p1.
- FADH2 + 2 Fe2+ + 2 IscS with bound sulfur + IscU scaffold protein → FAD + 6 H+ + 2 IscS sulfur acceptor protein + IscU with bound [2Fe-2S] cluster in the cytoplasm. ISC [2Fe-2S] Synthesis, encoded by (EDEG_03309-t26_1-p1 and EDEG_03892-t26_1-p1) or EDEG_03309-t26_1-p1 or EDEG_03892-t26_1-p1.
- FADH2 + 2 Fe2+ + 2 IscS with bound sulfur + IscU with bound [2Fe-2S] cluster → FAD + 6 H+ + 2 IscS sulfur acceptor protein + IscU with two bound [2Fe-2S] clusters in the cytoplasm. ISC [2Fe-2S] Synthesis II, encoded by (EDEG_03309-t26_1-p1 and EDEG_03892-t26_1-p1) or EDEG_03309-t26_1-p1 or EDEG_03892-t26_1-p1.
- FADH2 + 2 H+ + IscU with two bound [2Fe-2S] clusters → FAD + IscU with bound [4Fe-4S] cluster in the cytoplasm. ISC [4Fe-4S] Reduction, encoded by EDEG_03892-t26_1-p1.
- 4 H+ + IscU with bound [4Fe-4S] cluster → [4Fe-4S] iron-sulfur cluster + IscU scaffold protein in the cytoplasm. ISC [4Fe-4S] Transfer, encoded by EDEG_03892-t26_1-p1.
- [2Fe-1S] desulfurated iron-sulfur cluster + IscS with bound sulfur + IscU scaffold protein → 4 H+ + IscS sulfur acceptor protein + IscU with bound [2Fe-2S] cluster in the cytoplasm. ISC [2Fe-2S] regeneration, encoded by (EDEG_03309-t26_1-p1 and EDEG_03892-t26_1-p1) or EDEG_03309-t26_1-p1 or EDEG_03892-t26_1-p1.
- 4 H+ + IscU with bound [2Fe-2S] cluster → [2Fe-2S] iron-sulfur cluster + IscU scaffold protein in the cytoplasm. ISC [2Fe-2S] Transfer, encoded by EDEG_03892-t26_1-p1.
- ATP + Dehydroglycine + 1-deoxy-D-xylulose 5-phosphate + H+ + IscS with bound sulfur + NADPH → 4-Methyl-5-(2-phosphoethyl)-thiazole + AMP + CO2 + 2 H2O + IscS sulfur acceptor protein + NADP+ + Diphosphate in the cytoplasm. Thiazole phosphate synthesis, encoded by EDEG_01242-t26_1-p1 or EDEG_03309-t26_1-p1.
- ATP + NAD+ → ADP + H+ + NADP+ in the cytoplasm. NAD kinase (EC 2.7.1.23), encoded by EDEG_01388-t26_1-p1.
- Beta-Alanine + ATP + (R)-Pantoate → AMP + H+ + (R)-Pantothenate + Diphosphate in the cytoplasm. Pantothenate synthase (EC 6.3.2.1), encoded by EDEG_01278-t26_1-p1.
- ATP + L-Cysteine + 1-deoxy-D-xylulose 5-phosphate + L-Tyrosine → 4-Hydroxy-benzyl alcohol + 4-Methyl-5-(2-phosphoethyl)-thiazole + L-Alanine + AMP + CO2 + H2O + H+ + Diphosphate in the cytoplasm. Thiazole phosphate synthesis, encoded by EDEG_01242-t26_1-p1 or EDEG_01570-t26_1-p1 or EDEG_03309-t26_1-p1.
- ATP + Dephospho-CoA → ADP + CoA + H+ in the cytoplasm. Dephospho-CoA kinase (EC 2.7.1.24), encoded by EDEG_02144-t26_1-p1 or EDEG_02569-t26_1-p1.
- H+ + NADPH + Riboflavin → NADP+ + Reduced riboflavin in the cytoplasm. Flavin reductase (EC 1.5.1.41, 1.5.1.30), encoded by EDEG_02680-t26_1-p1.
- FMN + H+ + NADPH → Reduced FMN + NADP+ in the cytoplasm. FMN reductase (EC 1.5.1.-, 1.5.1.39, 1.5.1.38), encoded by EDEG_02680-t26_1-p1.
- H+ + NADPH + 3-Oxo-glutaryl-[acyl-carrier protein] methyl ester → 3-Hydroxyglutaryl-[acyl-carrier protein] methyl ester + NADP+ in the cytoplasm. 3-Oxo-glutaryl-[ACP] methyl ester reductase, encoded by EDEG_02188-t26_1-p1.
- H+ + NADPH + 3-Oxo-pimeloyl-[acyl-carrier protein] methyl ester → 3-Hydroxypimeloyl-[acyl-carrier protein] methyl ester + NADP+ in the cytoplasm. 3-Oxo-pimeloyl-[ACP] methyl ester reductase, encoded by EDEG_02188-t26_1-p1.
- H2O + O2 + Pyridoxamine 5'-phosphate → Hydrogen peroxide + Ammonium + Pyridoxal 5'-phosphate in the cytoplasm. Pyridoxamine 5'-phosphate oxidase (EC 1.4.3.5), encoded by EDEG_03980-t26_1-p1.
- Dimethylallyl diphosphate + Isopentenyl diphosphate → Geranyl diphosphate + Diphosphate in the cytoplasm. Dimethylallyltranstransferase (EC 2.5.1.1), encoded by EDEG_03618-t26_1-p1.
- Geranyl diphosphate + Isopentenyl diphosphate → Farnesyl diphosphate + Diphosphate in the cytoplasm. Geranyltranstransferase (EC 2.5.1.10), encoded by EDEG_00372-t26_1-p1 or EDEG_03618-t26_1-p1.
- Farnesyl diphosphate + 8 Isopentenyl diphosphate → 8 Diphosphate + Undecaprenyl diphosphate in the cytoplasm. Undecaprenyl diphosphate synthase (EC 2.5.1.31), encoded by EDEG_00372-t26_1-p1.
- FAD + H+ + NADPH → FADH2 + NADP+ in the cytoplasm. FAD reductase (EC 1.5.1.45, 1.5.1.30), encoded by EDEG_02680-t26_1-p1.
- ATP + L-Cysteine + L-Glutamate → ADP + Gamma-L-Glutamyl-L-cysteine + H+ + Phosphate in the cytoplasm. Gamma-glutamylcysteine synthetase (EC 6.3.2.2), encoded by EDEG_03465-t26_1-p1.
- ATP + Gamma-L-Glutamyl-L-cysteine + Glycine → ADP + Reduced glutathione + H+ + Phosphate in the cytoplasm. Glutathione synthetase (EC 6.3.2.3), encoded by EDEG_03602-t26_1-p1.
- 2-Amino-4-hydroxy-6-(erythro-1,2,3-trihydroxypropyl)dihydropteridine triphosphate + H2O → Dihydroneopterin monophosphate + H+ + Diphosphate in the cytoplasm. Dihydroneopterin triphosphate pyrophosphatase (EC 3.6.1.67), encoded by EDEG_00857-t26_1-p1 or EDEG_03165-t26_1-p1.
- Dihydroneopterin monophosphate + H2O → Dihydroneopterin + Phosphate in the cytoplasm. Dihydroneopterin monophosphate dephosphorylase (EC 3.6.1.-), encoded by EDEG_00857-t26_1-p1 or EDEG_03165-t26_1-p1.
- O2 + Pyridoxine 5'-phosphate → Hydrogen peroxide + Pyridoxal 5'-phosphate in the cytoplasm. Pyridoxine 5'-phosphate oxidase (EC 1.4.3.5), encoded by EDEG_03980-t26_1-p1.
- ATP + CoA + O-Succinylbenzoate → AMP + Diphosphate + O-Succinylbenzoyl-CoA in the cytoplasm. O-succinylbenzoate-CoA ligase (EC 6.2.1.26), encoded by EDEG_00450-t26_1-p1.

Subsystem: Cofactor and Prosthetic Group Biosynthesis